AGORA2 Escherichia coli O104 H4 str Ec11 5603: Transport, periplasmatic (part 5 of 6)
Organism: Escherichia coli O104 H4 str Ec11 5603
1159 reactions.

reaction | equation | compartment | EC | gene rule | PMID
mannitol transport via PEP:Pyr PTS, periplasmatic | D-Mannitol [periplasm] + Phosphoenolpyruvate [cytosol] => D-Mannitol 1-phosphate [cytosol] + Pyruvate [cytosol] | several | - | - | -
3-(n-Morpholino)Propanesulfonic Acid diffusion extracellular to periplasm | 3-(n-Morpholino)Propanesulfonic Acid [extracellular space] <=> 3-(n-Morpholino)Propanesulfonic Acid [periplasm] | several | - | - | -
MOPS transport via ABC system, periplasmatic | ATP [cytosol] + H2O [cytosol] + 3-(n-Morpholino)Propanesulfonic Acid [periplasm] => ADP [cytosol] + H+ [cytosol] + 3-(n-Morpholino)Propanesulfonic Acid [cytosol] + phosphate [cytosol] | several | - | - | -
Menaquinone 7 secretion, periplasmatic | Menaquinone 7 [cytosol] => Menaquinone 7 [periplasm] | several | - | - | -
Menaquinone 7 diffusion extracellular to periplasm | Menaquinone 7 [extracellular space] <=> Menaquinone 7 [periplasm] | several | - | - | -
Morphine 3-Glucuronide diffusion extracellular to periplasm | Morphine 3-Glucuronide [extracellular space] <=> Morphine 3-Glucuronide [periplasm] | several | - | - | -
Glucuronate transport in via proton symport Morphine 3-Glucuronide, periplasmatic | H+ [periplasm] + Morphine 3-Glucuronide [periplasm] => H+ [cytosol] + Morphine 3-Glucuronide [cytosol] | several | - | - | -
Morphine 6-Glucuronide diffusion extracellular to periplasm | Morphine 6-Glucuronide [extracellular space] <=> Morphine 6-Glucuronide [periplasm] | several | - | - | -
Glucuronate transport in via proton symport Morphine 6-Glucuronide, periplasmatic | H+ [periplasm] + Morphine 6-Glucuronide [periplasm] => H+ [cytosol] + Morphine 6-Glucuronide [cytosol] | several | - | - | -
beta-glucuronidase reaction product export Morphine, periplasmatic | Morphine [cytosol] => Morphine [periplasm] | several | - | - | -
Morphine diffusion extracellular to periplasm | Morphine [extracellular space] <=> Morphine [periplasm] | several | - | - | -
methanesulfonate diffusion extracellular to periplasm | methanesulfonate [extracellular space] <=> methanesulfonate [periplasm] | several | - | - | -
methanesulfonate transport via ABC system (periplasm), periplasmatic | ATP [cytosol] + H2O [cytosol] + methanesulfonate [periplasm] => ADP [cytosol] + H+ [cytosol] + methanesulfonate [cytosol] + phosphate [cytosol] | several | - | - | -
Transport of Thf, Extracellular , periplasmatic | 5-Methyltetrahydrofolate [cytosol] => 5-Methyltetrahydrofolate [periplasm] | several | - | - | -
Metronidazole Beta-D-Glucuronide diffusion extracellular to periplasm | Metronidazole Beta-D-Glucuronide [extracellular space] <=> Metronidazole Beta-D-Glucuronide [periplasm] | several | - | - | -
Glucuronate transport in via proton symport Metronidazole Beta-D-Glucuronide, periplasmatic | H+ [periplasm] + Metronidazole Beta-D-Glucuronide [periplasm] => H+ [cytosol] + Metronidazole Beta-D-Glucuronide [cytosol] | several | - | - | -
beta-glucuronidase reaction product export Metronidazole, periplasmatic | Metronidazole [cytosol] => Metronidazole [periplasm] | several | - | - | -
Metronidazole diffusion extracellular to periplasm | Metronidazole [extracellular space] <=> Metronidazole [periplasm] | several | - | - | -
Sodium diffusion extracellular to periplasm | Sodium [extracellular space] <=> Sodium [periplasm] | several | - | - | -
Nicotinic acid transport by proton symport reversible, periplasmatic | H+ [cytosol] + Nicotinate [cytosol] <=> H+ [periplasm] + Nicotinate [periplasm] | several | - | - | -
Nicotinate diffusion extracellular to periplasm | Nicotinate [extracellular space] <=> Nicotinate [periplasm] | several | - | - | -
Sodium Proton Antiporter (H:Na Is 1:1), periplasmatic | H+ [periplasm] + Sodium [cytosol] <=> H+ [cytosol] + Sodium [periplasm] | several | - | - | -
Nicotinamide transport by proton symport reversible, periplasmatic | H+ [cytosol] + Nicotinamide [cytosol] <=> H+ [periplasm] + Nicotinamide [periplasm] | several | - | - | -
Nicotinamide diffusion extracellular to periplasm | Nicotinamide [extracellular space] <=> Nicotinamide [periplasm] | several | - | - | -
Nitrosochloramphenicol diffusion extracellular to periplasm | Nitrosochloramphenicol [extracellular space] <=> Nitrosochloramphenicol [periplasm] | several | - | - | -
Transport of Ammonium ion, periplasmatic | Ammonium [periplasm] <=> Ammonium [cytosol] | several | - | - | -
Ammonium diffusion extracellular to periplasm | Ammonium [extracellular space] <=> Ammonium [periplasm] | several | - | - | -
NMN diffusion extracellular to periplasm | NMN [extracellular space] <=> NMN [periplasm] | several | - | - | -
NMN permease, periplasmatic | NMN [periplasm] => NMN [cytosol] | several | - | - | -
Nitrite diffusion extracellular to periplasm | Nitrite [extracellular space] <=> Nitrite [periplasm] | several | - | - | -
nitrite transport in via proton symport, irreversible, periplasmatic | H+ [periplasm] + Nitrite [periplasm] => H+ [cytosol] + Nitrite [cytosol] | several | - | - | -
nitrate transport in via nitrite antiport, periplasmatic | Nitrite [cytosol] + Nitrate [periplasm] => Nitrite [periplasm] + Nitrate [cytosol] | several | - | - | -
Nitrate diffusion extracellular to periplasm | Nitrate [extracellular space] <=> Nitrate [periplasm] | several | - | - | -
nitrate transport via ABC system, periplasmatic | ATP [cytosol] + H2O [cytosol] + Nitrate [periplasm] => ADP [cytosol] + H+ [cytosol] + Nitrate [cytosol] + phosphate [cytosol] | several | 3.6.3.26 | - | -
nitrate transport in via proton symport, periplasmatic | H+ [periplasm] + Nitrate [periplasm] => H+ [cytosol] + Nitrate [cytosol] | several | - | - | -
Nisoldipine (M5) Glucuronide diffusion extracellular to periplasm | Nisoldipine (M5) Glucuronide [extracellular space] <=> Nisoldipine (M5) Glucuronide [periplasm] | several | - | - | -
Glucuronate transport in via proton symport Nisoldipine (M5) Glucuronide, periplasmatic | H+ [periplasm] + Nisoldipine (M5) Glucuronide [periplasm] => H+ [cytosol] + Nisoldipine (M5) Glucuronide [cytosol] | several | - | - | -
beta-glucuronidase reaction product export Nisoldipine (M5), periplasmatic | Nisoldipine (M5) [cytosol] => Nisoldipine (M5) [periplasm] | several | - | - | -
Nisoldipine (M5) diffusion extracellular to periplasm | Nisoldipine (M5) [extracellular space] <=> Nisoldipine (M5) [periplasm] | several | - | - | -
Norverapamil Glucuronide diffusion extracellular to periplasm | Norverapamil Glucuronide [extracellular space] <=> Norverapamil Glucuronide [periplasm] | several | - | - | -
Glucuronate transport in via proton symport Norverapamil Glucuronide, periplasmatic | H+ [periplasm] + Norverapamil Glucuronide [periplasm] => H+ [cytosol] + Norverapamil Glucuronide [cytosol] | several | - | - | -
Norverapamil diffusion extracellular to periplasm | Norverapamil [extracellular space] <=> Norverapamil [periplasm] | several | - | - | -
Nitrazepam, Benzalin, Neozepam diffusion extracellular to periplasm | Nitrazepam, Benzalin, Neozepam [extracellular space] <=> Nitrazepam, Benzalin, Neozepam [periplasm] | several | - | - | -
N-Hydroxylated Phenacetin Glucuronide diffusion extracellular to periplasm | N-Hydroxylated Phenacetin Glucuronide [extracellular space] <=> N-Hydroxylated Phenacetin Glucuronide [periplasm] | several | - | - | -
Glucuronate transport in via proton symport N-Hydroxylated Phenacetin Glucuronide, periplasmatic | N-Hydroxylated Phenacetin Glucuronide [periplasm] + H+ [periplasm] => N-Hydroxylated Phenacetin Glucuronide [cytosol] + H+ [cytosol] | several | - | - | -
beta-glucuronidase reaction product export N-Hydroxylated Phenacetin, periplasmatic | N-Hydroxylated Phenacetin [cytosol] => N-Hydroxylated Phenacetin [periplasm] | several | - | - | -
N-Hydroxylated Phenacetin diffusion extracellular to periplasm | N-Hydroxylated Phenacetin [extracellular space] <=> N-Hydroxylated Phenacetin [periplasm] | several | - | - | -
O2 transport in via diffusion, periplasmatic | O2 [periplasm] => O2 [cytosol] | several | - | - | -
O2 diffusion extracellular to periplasm | O2 [extracellular space] <=> O2 [periplasm] | several | - | - | -
octadecanoate (n-C18:0) diffusion extracellular to periplasm | octadecanoate (n-C18:0) [extracellular space] <=> octadecanoate (n-C18:0) [periplasm] | several | - | - | -
Octadecanoate transport via proton symport, periplasmatic | H+ [periplasm] + octadecanoate (n-C18:0) [periplasm] => H+ [cytosol] + octadecanoate (n-C18:0) [cytosol] | several | - | - | -
O-Desmethylepigalantamine Glucuronide diffusion extracellular to periplasm | O-Desmethylepigalantamine Glucuronide [extracellular space] <=> O-Desmethylepigalantamine Glucuronide [periplasm] | several | - | - | -
Glucuronate transport in via proton symport O-Desmethylepigalantamine Glucuronide, periplasmatic | H+ [periplasm] + O-Desmethylepigalantamine Glucuronide [periplasm] => H+ [cytosol] + O-Desmethylepigalantamine Glucuronide [cytosol] | several | - | - | -
beta-glucuronidase reaction product export O-Desmethylepigalantamine, periplasmatic | O-Desmethylepigalantamine [cytosol] => O-Desmethylepigalantamine [periplasm] | several | - | - | -
O-Desmethylepigalantamine diffusion extracellular to periplasm | O-Desmethylepigalantamine [extracellular space] <=> O-Desmethylepigalantamine [periplasm] | several | - | - | -
O-Desmethylgalantamine Glucuronide diffusion extracellular to periplasm | O-Desmethylgalantamine Glucuronide [extracellular space] <=> O-Desmethylgalantamine Glucuronide [periplasm] | several | - | - | -
Glucuronate transport in via proton symport O-Desmethylgalantamine Glucuronide, periplasmatic | H+ [periplasm] + O-Desmethylgalantamine Glucuronide [periplasm] => H+ [cytosol] + O-Desmethylgalantamine Glucuronide [cytosol] | several | - | - | -
beta-glucuronidase reaction product export O-Desmethylgalantamine, periplasmatic | O-Desmethylgalantamine [cytosol] => O-Desmethylgalantamine [periplasm] | several | - | - | -
O-Desmethylgalantamine diffusion extracellular to periplasm | O-Desmethylgalantamine [extracellular space] <=> O-Desmethylgalantamine [periplasm] | several | - | - | -
Etravarine Monohydroxylated Glucuronide (M7) diffusion extracellular to periplasm | Etravarine Monohydroxylated Glucuronide (M7) [extracellular space] <=> Etravarine Monohydroxylated Glucuronide (M7) [periplasm] | several | - | - | -
Glucuronate transport in via proton symport Etravarine Monohydroxylated Glucuronide (M7), periplasmatic | H+ [periplasm] + Etravarine Monohydroxylated Glucuronide (M7) [periplasm] => H+ [cytosol] + Etravarine Monohydroxylated Glucuronide (M7) [cytosol] | several | - | - | -
beta-glucuronidase reaction product export Etravarine Monohydroxylated (M1  M2  M3), periplasmatic | Etravarine Monohydroxylated (M1, M2, M3) [cytosol] => Etravarine Monohydroxylated (M1, M2, M3) [periplasm] | several | - | - | -
Etravarine Monohydroxylated (M1, M2, M3) diffusion extracellular to periplasm | Etravarine Monohydroxylated (M1, M2, M3) [extracellular space] <=> Etravarine Monohydroxylated (M1, M2, M3) [periplasm] | several | - | - | -
Phenobarbital O-Glucuronide diffusion extracellular to periplasm | Phenobarbital O-Glucuronide [extracellular space] <=> Phenobarbital O-Glucuronide [periplasm] | several | - | - | -
Glucuronate transport in via proton symport Phenobarbital O-Glucuronide, periplasmatic | H+ [periplasm] + Phenobarbital O-Glucuronide [periplasm] => H+ [cytosol] + Phenobarbital O-Glucuronide [cytosol] | several | - | - | -
beta-glucuronidase reaction product export P-Hydroxyphenobarbital, periplasmatic | P-Hydroxyphenobarbital [cytosol] => P-Hydroxyphenobarbital [periplasm] | several | - | - | -
P-Hydroxyphenobarbital diffusion extracellular to periplasm | P-Hydroxyphenobarbital [extracellular space] <=> P-Hydroxyphenobarbital [periplasm] | several | - | - | -
Oxalate secretion by diffusion, periplasmatic | oxalate(2-) [cytosol] => oxalate(2-) [periplasm] | several | - | - | -
oxalate(2-) diffusion extracellular to periplasm | oxalate(2-) [extracellular space] <=> oxalate(2-) [periplasm] | several | - | - | -
phenylacetate diffusion extracellular to periplasm | phenylacetate [extracellular space] <=> phenylacetate [periplasm] | several | - | - | -
phenylacetate transport in via proton symporter, periplasmatic | H+ [periplasm] + phenylacetate [periplasm] <=> H+ [cytosol] + phenylacetate [cytosol] | several | - | - | -
Lead diffusion extracellular to periplasm | Lead [extracellular space] <=> Lead [periplasm] | several | - | - | -
Lead (Pb+2) ABC transporter, periplasmatic | ATP [cytosol] + H2O [cytosol] + Lead [cytosol] => ADP [cytosol] + H+ [cytosol] + Lead [periplasm] + phosphate [cytosol] | several | - | - | -
p-Cresol diffusion extracellular to periplasm | p-Cresol [extracellular space] <=> p-Cresol [periplasm] | several | - | - | -
p-cresol transport via proton symport, periplasmatic | H+ [periplasm] + p-Cresol [periplasm] <=> H+ [cytosol] + p-Cresol [cytosol] | several | - | - | -
Protoheme diffusion extracellular to periplasm | Protoheme [extracellular space] <=> Protoheme [periplasm] | several | - | - | -
Heme transport via ABC system, periplasmatic | ATP [cytosol] + H2O [cytosol] + Protoheme [periplasm] => ADP [cytosol] + H+ [cytosol] + Protoheme [cytosol] + phosphate [cytosol] | several | - | - | -
L-phenylalanine diffusion extracellular to periplasm | L-phenylalanine [extracellular space] <=> L-phenylalanine [periplasm] | several | - | - | -
L-phenylalanine transport via proton symport, periplasmatic | H+ [periplasm] + L-phenylalanine [periplasm] => H+ [cytosol] + L-phenylalanine [cytosol] | several | - | - | -
Transport of L-Phenylalanine  via Diffusion, periplasmatic | L-phenylalanine [periplasm] <=> L-phenylalanine [cytosol] | several | - | - | -
3-(3-Hydroxyphenyl)Propionate Glucuronide diffusion extracellular to periplasm | 3-(3-Hydroxyphenyl)Propionate Glucuronide [extracellular space] <=> 3-(3-Hydroxyphenyl)Propionate Glucuronide [periplasm] | several | - | - | -
Glucuronate transport in via proton symport 3-(3-Hydroxyphenyl)Propionate Glucuronide, periplasmatic | H+ [periplasm] + 3-(3-Hydroxyphenyl)Propionate Glucuronide [periplasm] => H+ [cytosol] + 3-(3-Hydroxyphenyl)Propionate Glucuronide [cytosol] | several | - | - | -
beta-glucuronidase reaction product export 3-(3-hydroxyphenyl)propionate, periplasmatic | p-hydroxyphenylpropionic acid [cytosol] => p-hydroxyphenylpropionic acid [periplasm] | several | - | - | -
p-hydroxyphenylpropionic acid diffusion extracellular to periplasm | p-hydroxyphenylpropionic acid [extracellular space] <=> p-hydroxyphenylpropionic acid [periplasm] | several | - | - | -
Phenacetin Glucuronide diffusion extracellular to periplasm | Phenacetin Glucuronide [extracellular space] <=> Phenacetin Glucuronide [periplasm] | several | - | - | -
Glucuronate transport in via proton symport Phenacetin Glucuronide, periplasmatic | H+ [periplasm] + Phenacetin Glucuronide [periplasm] => H+ [cytosol] + Phenacetin Glucuronide [cytosol] | several | - | - | -
Pimelate diffusion extracellular to periplasm | Pimelate [extracellular space] <=> Pimelate [periplasm] | several | - | - | -
pimelate transport via diffusion, reversible, periplasmatic | Pimelate [periplasm] <=> Pimelate [cytosol] | several | - | - | -
phosphate transport via ABC system, periplasmatic | ATP [cytosol] + H2O [cytosol] + phosphate [periplasm] => ADP [cytosol] + H+ [cytosol] + 2 phosphate [cytosol] | several | - | - | -
PIt6b irreversible, periplasmatic | H+ [periplasm] + phosphate [periplasm] => H+ [cytosol] + phosphate [cytosol] | several | - | - | -
PIt7ir, periplasmatic | 3 Sodium [periplasm] + phosphate [periplasm] => 3 Sodium [cytosol] + phosphate [cytosol] | several | - | - | -
hydrogenphosphate diffusion extracellular to periplasm | phosphate [extracellular space] <=> phosphate [periplasm] | several | - | - | -
(R)-Pantothenate diffusion extracellular to periplasm | (R)-Pantothenate [extracellular space] <=> (R)-Pantothenate [periplasm] | several | - | - | -
Pantothenate sodium symporter, periplasmatic | Sodium [periplasm] + (R)-Pantothenate [periplasm] => Sodium [cytosol] + (R)-Pantothenate [cytosol] | several | - | - | -
Propionate transport via proton symport reversible, periplasmatic | H+ [cytosol] + Propionate [cytosol] <=> H+ [periplasm] + Propionate [periplasm] | several | - | - | -
propionate diffusion extracellular to periplasm | Propionate [extracellular space] <=> Propionate [periplasm] | several | - | - | -
Diphosphate exporter, periplasmatic | Diphosphate [cytosol] => Diphosphate [periplasm] | several | - | - | -
Diphosphate diffusion extracellular to periplasm | Diphosphate [extracellular space] <=> Diphosphate [periplasm] | several | - | - | -
Phenylpropanoate diffusion extracellular to periplasm | Phenylpropanoate [extracellular space] <=> Phenylpropanoate [periplasm] | several | - | - | -
3-phenylpropionate transport via proton symport, reversible, periplasmatic | H+ [periplasm] + Phenylpropanoate [periplasm] <=> H+ [cytosol] + Phenylpropanoate [cytosol] | several | - | - | -
Probenecid Acyl Beta-D-Glucuronide diffusion extracellular to periplasm | Probenecid Acyl Beta-D-Glucuronide [extracellular space] <=> Probenecid Acyl Beta-D-Glucuronide [periplasm] | several | - | - | -
Glucuronate transport in via proton symport Probenecid Acyl Beta-D-Glucuronide, periplasmatic | H+ [periplasm] + Probenecid Acyl Beta-D-Glucuronide [periplasm] => H+ [cytosol] + Probenecid Acyl Beta-D-Glucuronide [cytosol] | several | - | - | -
beta-glucuronidase reaction product export Probenecid, periplasmatic | Probenecid [cytosol] => Probenecid [periplasm] | several | - | - | -
Probenecid diffusion extracellular to periplasm | Probenecid [extracellular space] <=> Probenecid [periplasm] | several | - | - | -
Prontosil Glucuronide diffusion extracellular to periplasm | Prontosil Glucuronide [extracellular space] <=> Prontosil Glucuronide [periplasm] | several | - | - | -
Glucuronate transport in via proton symport Prontosil Glucuronide, periplasmatic | H+ [periplasm] + Prontosil Glucuronide [periplasm] => H+ [cytosol] + Prontosil Glucuronide [cytosol] | several | - | - | -
beta-glucuronidase reaction product export Prontosil, periplasmatic | Prontosil [cytosol] => Prontosil [periplasm] | several | - | - | -
Prontosil diffusion extracellular to periplasm | Prontosil [extracellular space] <=> Prontosil [periplasm] | several | - | - | -
Propranolol Glucuronide diffusion extracellular to periplasm | Propranolol Glucuronide [extracellular space] <=> Propranolol Glucuronide [periplasm] | several | - | - | -
Glucuronate transport in via proton symport Propranolol Glucuronide, periplasmatic | H+ [periplasm] + Propranolol Glucuronide [periplasm] => H+ [cytosol] + Propranolol Glucuronide [cytosol] | several | - | - | -
beta-glucuronidase reaction product export Propranolol, periplasmatic | Propranolol [cytosol] => Propranolol [periplasm] | several | - | - | -
Propranolol diffusion extracellular to periplasm | Propranolol [extracellular space] <=> Propranolol [periplasm] | several | - | - | -
L-proline diffusion extracellular to periplasm | L-proline [extracellular space] <=> L-proline [periplasm] | several | - | - | -
Transport of Proline via Pat4, periplasmatic | L-proline [periplasm] <=> L-proline [cytosol] | several | - | - | -
L-proline transport via ABC system, periplasmatic | ATP [cytosol] + H2O [cytosol] + L-proline [periplasm] => ADP [cytosol] + H+ [cytosol] + phosphate [cytosol] + L-proline [cytosol] | several | - | - | -
L proline transport in via proton symport, periplasmatic | H+ [periplasm] + L-proline [periplasm] => H+ [cytosol] + L-proline [cytosol] | several | - | - | -
Na+/Proline-L Symporter, periplasmatic | Sodium [periplasm] + L-proline [periplasm] => Sodium [cytosol] + L-proline [cytosol] | several | - | - | -
Paroxetine Mii Glucuronide diffusion extracellular to periplasm | Paroxetine Mii Glucuronide [extracellular space] <=> Paroxetine Mii Glucuronide [periplasm] | several | - | - | -
Glucuronate transport in via proton symport Paroxetine Mii Glucuronide, periplasmatic | H+ [periplasm] + Paroxetine Mii Glucuronide [periplasm] => H+ [cytosol] + Paroxetine Mii Glucuronide [cytosol] | several | - | - | -
beta-glucuronidase reaction product export Paroxetine Mii, periplasmatic | Paroxetine Mii [cytosol] => Paroxetine Mii [periplasm] | several | - | - | -
Paroxetine Mii diffusion extracellular to periplasm | Paroxetine Mii [extracellular space] <=> Paroxetine Mii [periplasm] | several | - | - | -
Paroxetine Mi Glucuronide diffusion extracellular to periplasm | Paroxetine Mi Glucuronide [extracellular space] <=> Paroxetine Mi Glucuronide [periplasm] | several | - | - | -
Glucuronate transport in via proton symport Paroxetine Mi Glucuronide, periplasmatic | H+ [periplasm] + Paroxetine Mi Glucuronide [periplasm] => H+ [cytosol] + Paroxetine Mi Glucuronide [cytosol] | several | - | - | -
beta-glucuronidase reaction product export Paroxetine Mi, periplasmatic | Paroxetine Mi [cytosol] => Paroxetine Mi [periplasm] | several | - | - | -
Paroxetine Mi diffusion extracellular to periplasm | Paroxetine Mi [extracellular space] <=> Paroxetine Mi [periplasm] | several | - | - | -
pitavastatin-glucuronide diffusion extracellular to periplasm | pitavastatin-glucuronide [extracellular space] <=> pitavastatin-glucuronide [periplasm] | several | - | - | -
Glucuronate transport in via proton symport pitavastatin-glucuronide, periplasmatic | H+ [periplasm] + pitavastatin-glucuronide [periplasm] => H+ [cytosol] + pitavastatin-glucuronide [cytosol] | several | - | - | -
beta-glucuronidase reaction product export pitavastatin, periplasmatic | pitavastatin [cytosol] => pitavastatin [periplasm] | several | - | - | -
pitavastatin diffusion extracellular to periplasm | pitavastatin [extracellular space] <=> pitavastatin [periplasm] | several | - | - | -
pravastatin glucuronide diffusion extracellular to periplasm | pravastatin glucuronide [extracellular space] <=> pravastatin glucuronide [periplasm] | several | - | - | -
Glucuronate transport in via proton symport pravastatin glucuronide, periplasmatic | H+ [periplasm] + pravastatin glucuronide [periplasm] => H+ [cytosol] + pravastatin glucuronide [cytosol] | several | - | - | -
beta-glucuronidase reaction product export pravastatin, periplasmatic | pravastatin [cytosol] => pravastatin [periplasm] | several | - | - | -
pravastatin diffusion extracellular to periplasm | pravastatin [extracellular space] <=> pravastatin [periplasm] | several | - | - | -
Pyridoxamine diffusion extracellular to periplasm | Pyridoxamine [extracellular space] <=> Pyridoxamine [periplasm] | several | - | - | -
Pyridoxamine transport via ECF transporter, periplasmatic | ATP [cytosol] + H2O [cytosol] + Pyridoxamine [periplasm] => ADP [cytosol] + H+ [cytosol] + phosphate [cytosol] + Pyridoxamine [cytosol] | several | - | - | -
Pyridoxine diffusion extracellular to periplasm | Pyridoxine [extracellular space] <=> Pyridoxine [periplasm] | several | - | - | -
Pyridoxine transport via ECF transporter, periplasmatic | ATP [cytosol] + H2O [cytosol] + Pyridoxine [periplasm] => ADP [cytosol] + H+ [cytosol] + phosphate [cytosol] + Pyridoxine [cytosol] | several | - | - | -
Pyridoxal diffusion extracellular to periplasm | Pyridoxal [extracellular space] <=> Pyridoxal [periplasm] | several | - | - | -
Pyridoxal transport via ECF transporter, periplasmatic | ATP [cytosol] + H2O [cytosol] + Pyridoxal [periplasm] => ADP [cytosol] + H+ [cytosol] + phosphate [cytosol] + Pyridoxal [cytosol] | several | - | - | -
Lactam N-Glucuronide Of R406 diffusion extracellular to periplasm | Lactam N-Glucuronide Of R406 [extracellular space] <=> Lactam N-Glucuronide Of R406 [periplasm] | several | - | - | -
Glucuronate transport in via proton symport Lactam N-Glucuronide Of R406, periplasmatic | H+ [periplasm] + Lactam N-Glucuronide Of R406 [periplasm] => H+ [cytosol] + Lactam N-Glucuronide Of R406 [cytosol] | several | - | - | -
beta-glucuronidase reaction product export R406, periplasmatic | R406 [cytosol] => R406 [periplasm] | several | - | - | -
R406 diffusion extracellular to periplasm | R406 [extracellular space] <=> R406 [periplasm] | several | - | - | -
Glucuronide R529 diffusion extracellular to periplasm | Glucuronide R529 [extracellular space] <=> Glucuronide R529 [periplasm] | several | - | - | -
Glucuronate transport in via proton symport Glucuronide R529, periplasmatic | H+ [periplasm] + Glucuronide R529 [periplasm] => H+ [cytosol] + Glucuronide R529 [cytosol] | several | - | - | -
beta-glucuronidase reaction product export R529, periplasmatic | R529 [cytosol] => R529 [periplasm] | several | - | - | -
R529 diffusion extracellular to periplasm | R529 [extracellular space] <=> R529 [periplasm] | several | - | - | -
R788 (Fostamatinib) diffusion extracellular to periplasm | R788 (Fostamatinib) [extracellular space] <=> R788 (Fostamatinib) [periplasm] | several | - | - | -
regorafenib-N-?î?Ö-glucuronide diffusion extracellular to periplasm | regorafenib-N-ß-glucuronide [extracellular space] <=> regorafenib-N-ß-glucuronide [periplasm] | several | - | - | -
Glucuronate transport in via proton symport regorafenib-glucuronide, periplasmatic | H+ [periplasm] + regorafenib-N-ß-glucuronide [periplasm] => H+ [cytosol] + regorafenib-N-ß-glucuronide [cytosol] | several | - | - | -
beta-glucuronidase reaction product export regorafenib, periplasmatic | Regorafenib [cytosol] => Regorafenib [periplasm] | several | - | - | -
Regorafenib diffusion extracellular to periplasm | Regorafenib [extracellular space] <=> Regorafenib [periplasm] | several | - | - | -
Repaglinide Acyl-Beta-D-Glucuronide diffusion extracellular to periplasm | Repaglinide Acyl-Beta-D-Glucuronide [extracellular space] <=> Repaglinide Acyl-Beta-D-Glucuronide [periplasm] | several | - | - | -
Glucuronate transport in via proton symport Repaglinide Acyl-Beta-D-Glucuronide, periplasmatic | H+ [periplasm] + Repaglinide Acyl-Beta-D-Glucuronide [periplasm] => H+ [cytosol] + Repaglinide Acyl-Beta-D-Glucuronide [cytosol] | several | - | - | -
beta-glucuronidase reaction product export Repaglinide, periplasmatic | Repaglinide [cytosol] => Repaglinide [periplasm] | several | - | - | -
Repaglinide diffusion extracellular to periplasm | Repaglinide [extracellular space] <=> Repaglinide [periplasm] | several | - | - | -
Riboflavin diffusion extracellular to periplasm | Riboflavin [extracellular space] <=> Riboflavin [periplasm] | several | - | - | -
riboflavin transport in via proton symport reversible, periplasmatic | H+ [periplasm] + Riboflavin [periplasm] <=> H+ [cytosol] + Riboflavin [cytosol] | several | - | - | -
D-ribose diffusion extracellular to periplasm | D-ribose [extracellular space] <=> D-ribose [periplasm] | several | - | - | -
D-ribose transport via ABC system, periplasmatic | ATP [cytosol] + H2O [cytosol] + D-ribose [periplasm] => ADP [cytosol] + H+ [cytosol] + phosphate [cytosol] + D-ribose [cytosol] | several | 3.6.3.17 | - | -
D-ribose transport out via ABC system, periplasmatic | ATP [cytosol] + H2O [cytosol] + D-ribose [cytosol] => ADP [cytosol] + H+ [cytosol] + phosphate [cytosol] + D-ribose [periplasm] | several | - | - | -
L-Rhamnose diffusion extracellular to periplasm | L-Rhamnose [extracellular space] <=> L-Rhamnose [periplasm] | several | - | - | -
L-rhamnose transport via proton symport, periplasmatic | H+ [periplasm] + L-Rhamnose [periplasm] <=> H+ [cytosol] + L-Rhamnose [cytosol] | several | - | - | -
SKF 104557 Carbamyl Glucuronide diffusion extracellular to periplasm | SKF 104557 Carbamyl Glucuronide [extracellular space] <=> SKF 104557 Carbamyl Glucuronide [periplasm] | several | - | - | -
Glucuronate transport in via proton symport SKF 104557 Carbamyl Glucuronide, periplasmatic | H+ [periplasm] + SKF 104557 Carbamyl Glucuronide [periplasm] => H+ [cytosol] + SKF 104557 Carbamyl Glucuronide [cytosol] | several | - | - | -
beta-glucuronidase reaction product export SKF 104557  (N-Despropyl Ropinirole), periplasmatic | SKF 104557 (N-Despropyl Ropinirole) [cytosol] => SKF 104557 (N-Despropyl Ropinirole) [periplasm] | several | - | - | -
SKF 104557  (N-Despropyl Ropinirole) diffusion extracellular to periplasm | SKF 104557 (N-Despropyl Ropinirole) [extracellular space] <=> SKF 104557 (N-Despropyl Ropinirole) [periplasm] | several | - | - | -
SKF 96990 Glucuronide diffusion extracellular to periplasm | SKF 96990 Glucuronide [extracellular space] <=> SKF 96990 Glucuronide [periplasm] | several | - | - | -
Glucuronate transport in via proton symport SKF 96990 Glucuronide, periplasmatic | H+ [periplasm] + SKF 96990 Glucuronide [periplasm] => H+ [cytosol] + SKF 96990 Glucuronide [cytosol] | several | - | - | -
beta-glucuronidase reaction product export SKF 96990, periplasmatic | SKF 96990 [cytosol] => SKF 96990 [periplasm] | several | - | - | -
SKF 96990 diffusion extracellular to periplasm | SKF 96990 [extracellular space] <=> SKF 96990 [periplasm] | several | - | - | -
SKF 89124 Glucuronide diffusion extracellular to periplasm | SKF 89124 Glucuronide [extracellular space] <=> SKF 89124 Glucuronide [periplasm] | several | - | - | -
Glucuronate transport in via proton symport SKF 89124 Glucuronide, periplasmatic | H+ [periplasm] + SKF 89124 Glucuronide [periplasm] => H+ [cytosol] + SKF 89124 Glucuronide [cytosol] | several | - | - | -
beta-glucuronidase reaction product export Hydroxy Ropinirole, periplasmatic | Hydroxy Ropinirole [cytosol] => Hydroxy Ropinirole [periplasm] | several | - | - | -
Hydroxy Ropinirole diffusion extracellular to periplasm | Hydroxy Ropinirole [extracellular space] <=> Hydroxy Ropinirole [periplasm] | several | - | - | -
rosuvastatin-glucuronide diffusion extracellular to periplasm | rosuvastatin-glucuronide [extracellular space] <=> rosuvastatin-glucuronide [periplasm] | several | - | - | -
Glucuronate transport in via proton symport rosuvastatin-glucuronide, periplasmatic | H+ [periplasm] + rosuvastatin-glucuronide [periplasm] => H+ [cytosol] + rosuvastatin-glucuronide [cytosol] | several | - | - | -
beta-glucuronidase reaction product export rosuvastatin, periplasmatic | rosuvastatin [cytosol] => rosuvastatin [periplasm] | several | - | - | -
rosuvastatin diffusion extracellular to periplasm | rosuvastatin [extracellular space] <=> rosuvastatin [periplasm] | several | - | - | -
R-6-Hydroxywarfarin Glucuronate diffusion extracellular to periplasm | R-6-Hydroxywarfarin Glucuronate [extracellular space] <=> R-6-Hydroxywarfarin Glucuronate [periplasm] | several | - | - | -
Glucuronate transport in via proton symport R-6-Hydroxywarfarin Glucuronate, periplasmatic | R-6-Hydroxywarfarin Glucuronate [periplasm] + H+ [periplasm] => R-6-Hydroxywarfarin Glucuronate [cytosol] + H+ [cytosol] | several | - | - | -
beta-glucuronidase reaction product export R-6-Hydroxywarfarin, periplasmatic | R-6-Hydroxywarfarin [cytosol] => R-6-Hydroxywarfarin [periplasm] | several | - | - | -
R-6-Hydroxywarfarin diffusion extracellular to periplasm | R-6-Hydroxywarfarin [extracellular space] <=> R-6-Hydroxywarfarin [periplasm] | several | - | - | -
R-7-Hydroxy Warfarin Glucuronate diffusion extracellular to periplasm | R-7-Hydroxy Warfarin Glucuronate [extracellular space] <=> R-7-Hydroxy Warfarin Glucuronate [periplasm] | several | - | - | -
Glucuronate transport in via proton symport R-7-Hydroxy Warfarin Glucuronate, periplasmatic | R-7-Hydroxy Warfarin Glucuronate [periplasm] + H+ [periplasm] => R-7-Hydroxy Warfarin Glucuronate [cytosol] + H+ [cytosol] | several | - | - | -
beta-glucuronidase reaction product export R-7-Hydroxywarfarin, periplasmatic | R-7-Hydroxywarfarin [cytosol] => R-7-Hydroxywarfarin [periplasm] | several | - | - | -
R-7-Hydroxywarfarin diffusion extracellular to periplasm | R-7-Hydroxywarfarin [extracellular space] <=> R-7-Hydroxywarfarin [periplasm] | several | - | - | -
R-8-Hydroxywarfarin Glucuronate diffusion extracellular to periplasm | R-8-Hydroxywarfarin Glucuronate [extracellular space] <=> R-8-Hydroxywarfarin Glucuronate [periplasm] | several | - | - | -
Glucuronate transport in via proton symport R-8-Hydroxywarfarin Glucuronate, periplasmatic | R-8-Hydroxywarfarin Glucuronate [periplasm] + H+ [periplasm] => R-8-Hydroxywarfarin Glucuronate [cytosol] + H+ [cytosol] | several | - | - | -
beta-glucuronidase reaction product export R-8-Hydroxywarfarin, periplasmatic | R-8-Hydroxywarfarin [cytosol] => R-8-Hydroxywarfarin [periplasm] | several | - | - | -
R-8-Hydroxywarfarin diffusion extracellular to periplasm | R-8-Hydroxywarfarin [extracellular space] <=> R-8-Hydroxywarfarin [periplasm] | several | - | - | -
Salicin diffusion extracellular to periplasm | Salicin [extracellular space] <=> Salicin [periplasm] | several | - | - | -
salicin transport via PEP:Pyr PTS, periplasmatic | Phosphoenolpyruvate [cytosol] + Salicin [periplasm] => Pyruvate [cytosol] + Salicin 6-phosphate [cytosol] | several | - | - | -
D-glucitol diffusion extracellular to periplasm | D-glucitol [extracellular space] <=> D-glucitol [periplasm] | several | - | - | -
D sorbitol transport via PEPPyr PTS, periplasmatic | Phosphoenolpyruvate [cytosol] + D-glucitol [periplasm] => Pyruvate [cytosol] + D-Sorbitol 6-phosphate [cytosol] | several | - | - | -
beta-glucuronidase reaction product export Sb-611855 (Intermediate Of M3), periplasmatic | Sb-611855 (Intermediate Of M3) [cytosol] => Sb-611855 (Intermediate Of M3) [periplasm] | several | - | - | -
Sb-611855 (Intermediate Of M3) diffusion extracellular to periplasm | Sb-611855 (Intermediate Of M3) [extracellular space] <=> Sb-611855 (Intermediate Of M3) [periplasm] | several | - | - | -
beta-glucuronidase reaction product export Sb_Y (Intermediate Of M4), periplasmatic | Sb_Y (Intermediate Of M4) [cytosol] => Sb_Y (Intermediate Of M4) [periplasm] | several | - | - | -
Sb_Y (Intermediate Of M4) diffusion extracellular to periplasm | Sb_Y (Intermediate Of M4) [extracellular space] <=> Sb_Y (Intermediate Of M4) [periplasm] | several | - | - | -
SCH 488128 diffusion extracellular to periplasm | SCH 488128 [extracellular space] <=> SCH 488128 [periplasm] | several | - | - | -
Glucuronate transport in via proton symport SCH 488128, periplasmatic | H+ [periplasm] + SCH 488128 [periplasm] => H+ [cytosol] + SCH 488128 [cytosol] | several | - | - | -
SCH 57871 Glucuronide diffusion extracellular to periplasm | SCH 57871 Glucuronide [extracellular space] <=> SCH 57871 Glucuronide [periplasm] | several | - | - | -
Glucuronate transport in via proton symport SCH 57871 Glucuronide, periplasmatic | H+ [periplasm] + SCH 57871 Glucuronide [periplasm] => H+ [cytosol] + SCH 57871 Glucuronide [cytosol] | several | - | - | -